Reactions with no subsystem in Yarrowia lipolytica CLIB122 (part 1 of 6)
Subsystem of iNL895 (Fxe/biomodels), a genome-scale metabolic model of Yarrowia lipolytica CLIB122. It holds 1293 reactions and 631 genes.

- pimeloyl-CoA -> acyl-CoA in the lipid particle. isa acyl-CoA, no gene assigned.
- acyl-CoA + diglyceride <-> CoA + 4 H+ + triglyceride in the lipid particle. diacylglycerol acyltransferase, encoded by YALI0E32769g.
- acyl-CoA + dihydroxyacetone phosphate <-> acylglycerone phosphates + CoA in the lipid particle. glycerol-3-phosphate/dihydroxyacetone phosphate acyltransferase, encoded by YALI0C00209g.
- acyl-CoA + glycerol 3-phosphate <-> 1-acyl-sn-glycerol 3-phosphate + CoA + 2 H+ in the lipid particle. glycerol-3-phosphate/dihydroxyacetone phosphate acyltransferase, encoded by YALI0C00209g.
- 1-acyl-sn-glycerol 3-phosphate + acyl-CoA <-> CoA + 4 H+ + phosphatidate in the lipid particle. 1-acyl-sn-gylcerol-3-phosphate acyltransferase, encoded by YALI0E18964g.
- palmitoyl-CoA -> acyl-CoA in the lipid particle. isa acyl-CoA, no gene assigned.
- 4-coumaroyl-CoA -> acyl-CoA in the lipid particle. isa acyl-CoA, no gene assigned.
- octanoyl-CoA -> acyl-CoA in the lipid particle. isa acyl-CoA, no gene assigned.
- oleoyl-CoA -> acyl-CoA in the lipid particle. isa acyl-CoA, no gene assigned.
- malonyl-CoA -> acyl-CoA in the lipid particle. isa acyl-CoA, no gene assigned.
- itaconyl-CoA -> acyl-CoA in the lipid particle. isa acyl-CoA, no gene assigned.
- 3-hydroxy-3-methylglutaryl-CoA -> acyl-CoA in the lipid particle. isa acyl-CoA, no gene assigned.
- stearoyl-CoA -> acyl-CoA in the lipid particle. isa acyl-CoA, no gene assigned.
- propionyl-CoA -> acyl-CoA in the lipid particle. isa acyl-CoA, no gene assigned.
- H2O + inositol phosphomannosylinositol phosphoceramide D (C26) <-> ceramide-4 (C26) + mannose-(1D-myo-inositol 1-phosphate)2 in the endoplasmic reticulum. IPS phospholipase C, encoded by YALI0D18458g.
- H+ + ceramide-3 (C26) + NADPH + oxygen <-> NADP(+) + H2O + ceramide-4 (C26) in the endoplasmic reticulum. ceramide-4 synthase (26C), encoded by YALI0F12749g.
- 3-oxohexacosanoyl-CoA + H+ + NADPH <-> (S)-3-hydroxyhexacosanoyl-CoA + NADP(+) in the endoplasmic reticulum. microsomal beta-keto-reductase, encoded by YALI0A06787g.
- (S)-3-hydroxyhexacosanoyl-CoA -> acyl-CoA in the endoplasmic reticulum. isa acyl-CoA, no gene assigned.
- 1-acyl-sn-glycerol 3-phosphate + acyl-CoA <-> CoA + 4 H+ + phosphatidate in the endoplasmic reticulum. 1-acyl-sn-gylcerol-3-phosphate acyltransferase, encoded by YALI0F19514g.
- CTP + H+ + phosphatidate <-> CDP-diacylglycerol + pyrophosphate in the endoplasmic reticulum. CDP-diacylglycerol synthase, encoded by YALI0E14443g.
- CDP-diacylglycerol + L-serine <-> CMP + 2 H+ + phosphatidyl-L-serine in the endoplasmic reticulum. phosphatidylserine synthase, encoded by YALI0D08514g.
- acyl-CoA + dihydroxyacetone phosphate <-> acylglycerone phosphates + CoA in the endoplasmic reticulum. glycerol-3-phosphate/dihydroxyacetone phosphate acyltransferase, encoded by YALI0C00209g.
- acyl-CoA + glycerol 3-phosphate <-> 1-acyl-sn-glycerol 3-phosphate + CoA + 2 H+ in the endoplasmic reticulum. glycerol-3-phosphate/dihydroxyacetone phosphate acyltransferase, encoded by YALI0C00209g.
- 3-oxotetracosanoyl-CoA + H+ + NADPH <-> 3-hydroxytetracosanoyl-CoA + NADP(+) in the endoplasmic reticulum. microsomal beta-keto-reductase, encoded by YALI0A06787g.
- 3-oxodocosanoyl-CoA + H+ + NADPH <-> 3-hydroxydocosanoyl-CoA + NADP(+) in the endoplasmic reticulum. microsomal beta-keto-reductase, encoded by YALI0A06787g.
- H+ + NADPH + oxygen + sphinganine <-> NADP(+) + phytosphingosine + H2O in the endoplasmic reticulum. phytosphingosine synthesis, encoded by YALI0E17347g.
- 3-oxoicosanoyl-CoA + H+ + NADPH <-> 3-hydroxyicosanoyl-CoA + NADP(+) in the endoplasmic reticulum. microsomal beta-keto-reductase, encoded by YALI0A06787g.
- H+ + ceramide-1 (C24) + NADPH + oxygen <-> ceramide-2' (C24) + NADP(+) + H2O in the endoplasmic reticulum. ceramide-1 hydroxylase (24C), encoded by YALI0F12749g.
- H2O + mannosylinositol phosphorylceramide B' (C24) <-> ceramide-2' (C24) + mannose-1D-myo-inositol 1-phosphate in the endoplasmic reticulum. IPS phospholipase C, encoded by YALI0D18458g.
- H2O + inositol phosphomannosylinositol phosphoceramide B' (C24) <-> ceramide-2' (C24) + mannose-(1D-myo-inositol 1-phosphate)2 in the endoplasmic reticulum. IPS phospholipase C, encoded by YALI0D18458g.
- H2O + inositol-P-ceramide B' (C24) <-> 1D-myo-inositol 3-phosphate + ceramide-2' (C24) in the endoplasmic reticulum. IPS phospholipase C, encoded by YALI0D18458g.
- H2O + inositol-P-ceramide B (C26) <-> 1D-myo-inositol 3-phosphate + ceramide-2 (C26) in the endoplasmic reticulum. IPS phospholipase C, encoded by YALI0D18458g.
- H2O + inositol-P-ceramide B' (C26) <-> 1D-myo-inositol 3-phosphate + ceramide-2' (C26) in the endoplasmic reticulum. IPS phospholipase C, encoded by YALI0D18458g.
- H2O + inositol-P-ceramide D (C26) <-> 1D-myo-inositol 3-phosphate + ceramide-4 (C26) in the endoplasmic reticulum. IPS phospholipase C, encoded by YALI0D18458g.
- H2O + inositol-P-ceramide D (C24) <-> 1D-myo-inositol 3-phosphate + ceramide-4 (C24) in the endoplasmic reticulum. IPS phospholipase C, encoded by YALI0D18458g.
- H2O + inositol-P-ceramide B (C24) <-> 1D-myo-inositol 3-phosphate + ceramide-2 (C24) in the endoplasmic reticulum. IPS phospholipase C, encoded by YALI0D18458g.
- H2O + inositol-P-ceramide C (C24) <-> 1D-myo-inositol 3-phosphate + ceramide-3 (C24) in the endoplasmic reticulum. IPS phospholipase C, encoded by YALI0D18458g.
- H2O + inositol-P-ceramide A (C26) <-> 1D-myo-inositol 3-phosphate + ceramide-1 (C26) in the endoplasmic reticulum. IPS phospholipase C, encoded by YALI0D18458g.
- H2O + inositol-P-ceramide C (C26) <-> 1D-myo-inositol 3-phosphate + ceramide-3 (C26) in the endoplasmic reticulum. IPS phospholipase C, encoded by YALI0D18458g.
- H2O + inositol-P-ceramide A (C24) <-> 1D-myo-inositol 3-phosphate + ceramide-1 (C24) in the endoplasmic reticulum. IPS phospholipase C, encoded by YALI0D18458g.
- lignoceric acid + sphinganine <-> ceramide-1 (C24) in the endoplasmic reticulum. dihydroceramidase, encoded by YALI0D20262g.
- H2O + mannosylinositol phosphorylceramide A (C24) <-> ceramide-1 (C24) + mannose-1D-myo-inositol 1-phosphate in the endoplasmic reticulum. IPS phospholipase C, encoded by YALI0D18458g.
- H+ + ceramide-1 (C24) + NADPH + oxygen <-> ceramide-2 (C24) + NADP(+) + H2O in the endoplasmic reticulum. ceramide-1 hydroxylase (24C), encoded by YALI0E17347g.
- ceramide-2 (C24) <-> lignoceric acid + phytosphingosine in the endoplasmic reticulum. dihydroceramidase, encoded by YALI0D20262g.
- lignoceric acid -> fatty acid in the endoplasmic reticulum. isa fatty acid, no gene assigned.
- 2 fatty acid + H+ + sn-glycero-3-phosphocholine <-> phosphatidylcholine + 2 H2O in the endoplasmic reticulum. serine esterase, encoded by YALI0B11044g.
- ATP + phytosphingosine -> ADP + H+ + phytosphingosine 1-phosphate in the endoplasmic reticulum. sphingolipid long chain base kinase (phytosphingosine), encoded by YALI0B11154g.
- phytosphingosine 1-phosphate -> 2-hydroxyhexadecanal + O-phosphoethanolamine in the endoplasmic reticulum. Phytosphingosine phosphate lyase, encoded by YALI0E28237g.
- phytosphingosine 1-phosphate + H2O -> phosphate + phytosphingosine in the endoplasmic reticulum. sphingoid base-phosphate phosphatase (phytosphingosine 1-phosphate), encoded by YALI0E21197g.
- ceramide-2 (C26) <-> phytosphingosine + cerotic acid in the endoplasmic reticulum. dihydroceramidase, encoded by YALI0D20262g.
- sphinganine + cerotic acid <-> ceramide-1 (C26) in the endoplasmic reticulum. dihydroceramidase, encoded by YALI0D20262g.
- H2O + mannosylinositol phosphorylceramide A (C26) <-> ceramide-1 (C26) + mannose-1D-myo-inositol 1-phosphate in the endoplasmic reticulum. IPS phospholipase C, encoded by YALI0D18458g.
- H+ + ceramide-1 (C26) + NADPH + oxygen <-> ceramide-2' (C26) + NADP(+) + H2O in the endoplasmic reticulum. ceramide-1 hydroxylase (26C), encoded by YALI0F12749g.
- H2O + inositol phosphomannosylinositol phosphoceramide B' (C26) <-> ceramide-2' (C26) + mannose-(1D-myo-inositol 1-phosphate)2 in the endoplasmic reticulum. IPS phospholipase C, encoded by YALI0D18458g.
- H2O + mannosylinositol phosphorylceramide B' (C26) <-> ceramide-2' (C26) + mannose-1D-myo-inositol 1-phosphate in the endoplasmic reticulum. IPS phospholipase C, encoded by YALI0D18458g.
- H2O + mannosylinositol phosphorylceramide C (C24) <-> ceramide-3 (C24) + mannose-1D-myo-inositol 1-phosphate in the endoplasmic reticulum. IPS phospholipase C, encoded by YALI0D18458g.
- H2O + inositol phosphomannosylinositol phosphoceramide C (C24) <-> ceramide-3 (C24) + mannose-(1D-myo-inositol 1-phosphate)2 in the endoplasmic reticulum. IPS phospholipase C, encoded by YALI0D18458g.
- H+ + ceramide-2 (C24) + NADPH + oxygen <-> ceramide-3 (C24) + NADP(+) + H2O in the endoplasmic reticulum. ceramide-3 synthase (24C), encoded by YALI0F12749g.
- H+ + ceramide-3 (C24) + NADPH + oxygen <-> NADP(+) + H2O + ceramide-4 (C24) in the endoplasmic reticulum. ceramide-4 synthase (24C), encoded by YALI0F12749g.
- D-glucose 6-phosphate + NADP(+) -> 6-O-phosphono-D-glucono-1,5-lactone + H+ + NADPH in the endoplasmic reticulum. glucose 6-phosphate dehydrogenase, no gene assigned.
- 3-ketosphinganine + 2 H+ + NADPH <-> NADP(+) + sphinganine in the endoplasmic reticulum. 3-dehydrosphinganine reductase, encoded by YALI0B17688g.
- H+ + ceramide-1 (C26) + NADPH + oxygen <-> ceramide-2 (C26) + NADP(+) + H2O in the endoplasmic reticulum. ceramide-1 hydroxylase (26C), encoded by YALI0E17347g.
- H2O + inositol phosphomannosylinositol phosphoceramide B (C26) <-> ceramide-2 (C26) + mannose-(1D-myo-inositol 1-phosphate)2 in the endoplasmic reticulum. IPS phospholipase C, encoded by YALI0D18458g.
- H2O + mannosylinositol phosphorylceramide B (C26) <-> ceramide-2 (C26) + mannose-1D-myo-inositol 1-phosphate in the endoplasmic reticulum. IPS phospholipase C, encoded by YALI0D18458g.
- H+ + ceramide-2 (C26) + NADPH + oxygen <-> ceramide-3 (C26) + NADP(+) + H2O in the endoplasmic reticulum. ceramide-3 synthase (26C), encoded by YALI0F12749g.
- H2O + inositol phosphomannosylinositol phosphoceramide C (C26) <-> ceramide-3 (C26) + mannose-(1D-myo-inositol 1-phosphate)2 in the endoplasmic reticulum. IPS phospholipase C, encoded by YALI0D18458g.
- H2O + mannosylinositol phosphorylceramide C (C26) <-> ceramide-3 (C26) + mannose-1D-myo-inositol 1-phosphate in the endoplasmic reticulum. IPS phospholipase C, encoded by YALI0D18458g.
- H2O + mannosylinositol phosphorylceramide D (C26) <-> ceramide-4 (C26) + mannose-1D-myo-inositol 1-phosphate in the endoplasmic reticulum. IPS phospholipase C, encoded by YALI0D18458g.
- H2O + mannosylinositol phosphorylceramide D (C24) <-> ceramide-4 (C24) + mannose-1D-myo-inositol 1-phosphate in the endoplasmic reticulum. IPS phospholipase C, encoded by YALI0D18458g.
- H2O + inositol phosphomannosylinositol phosphoceramide D (C24) <-> ceramide-4 (C24) + mannose-(1D-myo-inositol 1-phosphate)2 in the endoplasmic reticulum. IPS phospholipase C, encoded by YALI0D18458g.
- H2O + inositol phosphomannosylinositol phosphoceramide B (C24) <-> ceramide-2 (C24) + mannose-(1D-myo-inositol 1-phosphate)2 in the endoplasmic reticulum. IPS phospholipase C, encoded by YALI0D18458g.
- H2O + mannosylinositol phosphorylceramide B (C24) <-> ceramide-2 (C24) + mannose-1D-myo-inositol 1-phosphate in the endoplasmic reticulum. IPS phospholipase C, encoded by YALI0D18458g.
- H2O + inositol phosphomannosylinositol phosphoceramide A (C24) <-> ceramide-1 (C24) + mannose-(1D-myo-inositol 1-phosphate)2 in the endoplasmic reticulum. IPS phospholipase C, encoded by YALI0D18458g.
- sphinganine + tetracosanoyl-CoA <-> CoA + H+ + ceramide-1 (C24) in the endoplasmic reticulum. ceramide-1 synthase (24C), encoded by YALI0F06424g.
- H2O + inositol phosphomannosylinositol phosphoceramide A (C26) <-> ceramide-1 (C26) + mannose-(1D-myo-inositol 1-phosphate)2 in the endoplasmic reticulum. IPS phospholipase C, encoded by YALI0D18458g.
- 3-oxotetradecanoyl-CoA + H+ + NADPH <-> (S)-3-hydroxytetradecanoyl-CoA + NADP(+) in the endoplasmic reticulum. microsomal beta-keto-reductase, encoded by YALI0A06787g.
- (S)-3-hydroxytetradecanoyl-CoA -> acyl-CoA in the endoplasmic reticulum. isa acyl-CoA, no gene assigned.
- 3-oxopalmitoyl-CoA + H+ + NADPH <-> (S)-3-hydroxypalmitoyl-CoA + NADP(+) in the endoplasmic reticulum. microsomal beta-keto-reductase, encoded by YALI0A06787g.
- (S)-3-hydroxypalmitoyl-CoA -> acyl-CoA in the endoplasmic reticulum. isa acyl-CoA, no gene assigned.
- 3-oxooctadecanoyl-CoA + H+ + NADPH <-> 3-hydroxyoctadecanoyl-CoA + NADP(+) in the endoplasmic reticulum. microsomal beta-keto-reductase, encoded by YALI0A06787g.
- 3-hydroxyoctadecanoyl-CoA -> acyl-CoA in the endoplasmic reticulum. isa acyl-CoA, no gene assigned.
- ATP + sphinganine -> ADP + H+ + sphinganine 1-phosphate in the endoplasmic reticulum. sphingolipid long chain base kinase (sphinganine), encoded by YALI0B11154g.
- sphinganine 1-phosphate + H2O -> phosphate + sphinganine in the endoplasmic reticulum. sphingoid base-phosphate phosphatase (sphinganine 1-phosphatase), encoded by YALI0E21197g.
- sphinganine 1-phosphate -> hexadecanal + O-phosphoethanolamine in the endoplasmic reticulum. sphinganine phosphate lyase, encoded by YALI0E28237g.
- hexadecanal -> fatty acid in the endoplasmic reticulum. isa fatty acid, no gene assigned.
- H2O + inositol-P-ceramide D (C26) <-> 1D-myo-inositol 3-phosphate + ceramide-4 (C26) in the mitochondrion. IPS phospholipase C, encoded by YALI0D18458g.
- H2O + inositol-P-ceramide B' (C24) <-> 1D-myo-inositol 3-phosphate + ceramide-2' (C24) in the mitochondrion. IPS phospholipase C, encoded by YALI0D18458g.
- H2O + inositol-P-ceramide A (C26) <-> 1D-myo-inositol 3-phosphate + ceramide-1 (C26) in the mitochondrion. IPS phospholipase C, encoded by YALI0D18458g.
- H2O + inositol-P-ceramide A (C24) <-> 1D-myo-inositol 3-phosphate + ceramide-1 (C24) in the mitochondrion. IPS phospholipase C, encoded by YALI0D18458g.
- H2O + inositol-P-ceramide C (C26) <-> 1D-myo-inositol 3-phosphate + ceramide-3 (C26) in the mitochondrion. IPS phospholipase C, encoded by YALI0D18458g.
- H2O + inositol-P-ceramide D (C24) <-> 1D-myo-inositol 3-phosphate + ceramide-4 (C24) in the mitochondrion. IPS phospholipase C, encoded by YALI0D18458g.
- H2O + inositol-P-ceramide C (C24) <-> 1D-myo-inositol 3-phosphate + ceramide-3 (C24) in the mitochondrion. IPS phospholipase C, encoded by YALI0D18458g.
- H2O + inositol-P-ceramide B (C24) <-> 1D-myo-inositol 3-phosphate + ceramide-2 (C24) in the mitochondrion. IPS phospholipase C, encoded by YALI0D18458g.
- H2O + inositol-P-ceramide B' (C26) <-> 1D-myo-inositol 3-phosphate + ceramide-2' (C26) in the mitochondrion. IPS phospholipase C, encoded by YALI0D18458g.
- H2O + inositol-P-ceramide B (C26) <-> 1D-myo-inositol 3-phosphate + ceramide-2 (C26) in the mitochondrion. IPS phospholipase C, encoded by YALI0D18458g.
- H2O + inositol phosphomannosylinositol phosphoceramide B (C26) <-> ceramide-2 (C26) + mannose-(1D-myo-inositol 1-phosphate)2 in the mitochondrion. IPS phospholipase C, encoded by YALI0D18458g.
- H2O + mannosylinositol phosphorylceramide B (C26) <-> ceramide-2 (C26) + mannose-1D-myo-inositol 1-phosphate in the mitochondrion. IPS phospholipase C, encoded by YALI0D18458g.
- H2O + mannosylinositol phosphorylceramide A (C24) <-> ceramide-1 (C24) + mannose-1D-myo-inositol 1-phosphate in the mitochondrion. IPS phospholipase C, encoded by YALI0D18458g.
- H2O + inositol phosphomannosylinositol phosphoceramide A (C24) <-> ceramide-1 (C24) + mannose-(1D-myo-inositol 1-phosphate)2 in the mitochondrion. IPS phospholipase C, encoded by YALI0D18458g.
- H2O + inositol phosphomannosylinositol phosphoceramide D (C26) <-> ceramide-4 (C26) + mannose-(1D-myo-inositol 1-phosphate)2 in the mitochondrion. IPS phospholipase C, encoded by YALI0D18458g.
- H2O + mannosylinositol phosphorylceramide D (C26) <-> ceramide-4 (C26) + mannose-1D-myo-inositol 1-phosphate in the mitochondrion. IPS phospholipase C, encoded by YALI0D18458g.
- H2O + mannosylinositol phosphorylceramide C (C24) <-> ceramide-3 (C24) + mannose-1D-myo-inositol 1-phosphate in the mitochondrion. IPS phospholipase C, encoded by YALI0D18458g.
- H2O + inositol phosphomannosylinositol phosphoceramide C (C24) <-> ceramide-3 (C24) + mannose-(1D-myo-inositol 1-phosphate)2 in the mitochondrion. IPS phospholipase C, encoded by YALI0D18458g.
- H2O + inositol phosphomannosylinositol phosphoceramide A (C26) <-> ceramide-1 (C26) + mannose-(1D-myo-inositol 1-phosphate)2 in the mitochondrion. IPS phospholipase C, encoded by YALI0D18458g.
- H2O + mannosylinositol phosphorylceramide A (C26) <-> ceramide-1 (C26) + mannose-1D-myo-inositol 1-phosphate in the mitochondrion. IPS phospholipase C, encoded by YALI0D18458g.
- H2O + mannosylinositol phosphorylceramide B' (C24) <-> ceramide-2' (C24) + mannose-1D-myo-inositol 1-phosphate in the mitochondrion. IPS phospholipase C, encoded by YALI0D18458g.
- H2O + inositol phosphomannosylinositol phosphoceramide B' (C24) <-> ceramide-2' (C24) + mannose-(1D-myo-inositol 1-phosphate)2 in the mitochondrion. IPS phospholipase C, encoded by YALI0D18458g.
- H2O + inositol phosphomannosylinositol phosphoceramide B' (C26) <-> ceramide-2' (C26) + mannose-(1D-myo-inositol 1-phosphate)2 in the mitochondrion. IPS phospholipase C, encoded by YALI0D18458g.
- H2O + mannosylinositol phosphorylceramide B' (C26) <-> ceramide-2' (C26) + mannose-1D-myo-inositol 1-phosphate in the mitochondrion. IPS phospholipase C, encoded by YALI0D18458g.
- H2O + mannosylinositol phosphorylceramide C (C26) <-> ceramide-3 (C26) + mannose-1D-myo-inositol 1-phosphate in the mitochondrion. IPS phospholipase C, encoded by YALI0D18458g.
- H2O + inositol phosphomannosylinositol phosphoceramide C (C26) <-> ceramide-3 (C26) + mannose-(1D-myo-inositol 1-phosphate)2 in the mitochondrion. IPS phospholipase C, encoded by YALI0D18458g.
- H2O + inositol phosphomannosylinositol phosphoceramide B (C24) <-> ceramide-2 (C24) + mannose-(1D-myo-inositol 1-phosphate)2 in the mitochondrion. IPS phospholipase C, encoded by YALI0D18458g.
- H2O + mannosylinositol phosphorylceramide B (C24) <-> ceramide-2 (C24) + mannose-1D-myo-inositol 1-phosphate in the mitochondrion. IPS phospholipase C, encoded by YALI0D18458g.
- H2O + mannosylinositol phosphorylceramide D (C24) <-> ceramide-4 (C24) + mannose-1D-myo-inositol 1-phosphate in the mitochondrion. IPS phospholipase C, encoded by YALI0D18458g.
- H2O + inositol phosphomannosylinositol phosphoceramide D (C24) <-> ceramide-4 (C24) + mannose-(1D-myo-inositol 1-phosphate)2 in the mitochondrion. IPS phospholipase C, encoded by YALI0D18458g.
- 1-phosphatidyl-1D-myo-inositol 4-phosphate + H2O <-> 1-phosphatidyl-1D-myo-inositol + 2 H+ + phosphate in the mitochondrion. phosphatidylinositol phosphate phosphatase, encoded by YALI0D05995g.
- 1-phosphatidyl-1D-myo-inositol 3-phosphate + H2O <-> 1-phosphatidyl-1D-myo-inositol + 2 H+ + phosphate in the mitochondrion. phosphatidylinositol phosphate phosphatase, encoded by YALI0D05995g.
- 1-phosphatidyl-1D-myo-inositol 3,5-bisphosphate + H2O <-> 1-phosphatidyl-1D-myo-inositol 3-phosphate + 2 H+ + phosphate in the mitochondrion. phosphatidylinositol phosphate phosphatase, encoded by YALI0D05995g.
- 1-phosphatidyl-1D-myo-inositol + ATP + H+ -> 1-phosphatidyl-1D-myo-inositol 4-phosphate + ADP in the nucleus. phosphatidylinositol 4-kinase, encoded by YALI0B02376g.
- 1-phosphatidyl-1D-myo-inositol 4-phosphate + ATP + H+ <-> 1-phosphatidyl-1D-myo-inositol 4,5-bisphosphate + ADP in the nucleus. phosphatidylinositol-4-phosphate 5-kinase, encoded by YALI0F23573g.
- 1-phosphatidyl-1D-myo-inositol 4,5-bisphosphate + H2O -> 1D-myo-inositol 1,4,5-trisphosphate + diglyceride in the nucleus. phospholipase C, encoded by YALI0C04180g.
- 1D-myo-inositol 1,4,5-trisphosphate + ATP + H+ -> 1D-myo-inositol 1,3,4,5-tetrakisphosphate + ADP in the nucleus. inositol-1,4,5-trisphosphate 3-kinase, nucleus, encoded by YALI0B11286g.
- 1D-myo-inositol 1,3,4,5-tetrakisphosphate + ATP + H+ -> ADP + myo-inositol 1,3,4,5,6-pentakisphosphate in the nucleus. inositol-1,3,4,5-triphosphate 6-kinase, nucleus, encoded by YALI0B11286g.
- ATP + H+ + myo-inositol 1,3,4,5,6-pentakisphosphate -> ADP + myo-inositol hexakisphosphate in the nucleus. inositol-1,3,4,5,6-pentakisphosphate 2-kinase, encoded by YALI0E07161g.
- 1D-myo-inositol 1,4,5-trisphosphate + ATP + H+ -> 1D-myo-inositol 1,4,5,6-tetrakisphosphate + ADP in the nucleus. inositol-1,4,5-triphosphate 6-kinase, nucleus, encoded by YALI0B11286g.
- 1D-myo-inositol 1,4,5,6-tetrakisphosphate + ATP + H+ -> ADP + myo-inositol 1,3,4,5,6-pentakisphosphate in the nucleus. inositol-1,4,5,6- tetrakisphosphate 3-kinase, nucleus, encoded by YALI0B11286g.
- 1-phosphatidyl-1D-myo-inositol 3,5-bisphosphate + H2O <-> 1-phosphatidyl-1D-myo-inositol 3-phosphate + 2 H+ + phosphate in the endoplasmic reticulum. phosphatidylinositol phosphate phosphatase, encoded by YALI0D05995g.
- 1-phosphatidyl-1D-myo-inositol 3-phosphate + H2O <-> 1-phosphatidyl-1D-myo-inositol + 2 H+ + phosphate in the endoplasmic reticulum. phosphatidylinositol phosphate phosphatase, encoded by YALI0D05995g.
- 1-phosphatidyl-1D-myo-inositol 4-phosphate + H2O <-> 1-phosphatidyl-1D-myo-inositol + 2 H+ + phosphate in the endoplasmic reticulum. phosphatidylinositol phosphate phosphatase, encoded by YALI0D05995g.
- oxygen + pyridoxine <-> hydrogen peroxide + pyridoxal in the cytoplasm. pyridoxine oxidase, encoded by YALI0D14322g.
- ammonium + 0.5 oxygen + pyridoxal + 2 H2O <-> 2 hydrogen peroxide + pyridoxamine in the cytoplasm. pyridoxal oxidase, encoded by YALI0D14322g.
- ATP + pyridoxamine -> ADP + H+ + pyridoxamine 5'-phosphate in the cytoplasm. pyridoxamine kinase, no gene assigned.
- pyridoxamine 5'-phosphate + H2O -> phosphate + pyridoxamine in the cytoplasm. hypothetical enyme, no gene assigned.
- oxygen + pyridoxamine 5'-phosphate + H2O -> ammonium + hydrogen peroxide + pyridoxal 5'-phosphate in the cytoplasm. pyridoxamine 5'-phosphate oxidase, encoded by YALI0D14322g.
- oxygen + pyridoxine 5'-phosphate <-> hydrogen peroxide + pyridoxal 5'-phosphate in the cytoplasm. pyridoxine 5'-phosphate oxidase, encoded by YALI0D14322g.
- ATP + pyridoxal -> ADP + H+ + pyridoxal 5'-phosphate in the cytoplasm. pyridoxal kinase, no gene assigned.
- ATP + pyridoxine -> ADP + H+ + pyridoxine 5'-phosphate in the cytoplasm. pyridoxine kinase, no gene assigned.
- lauroyl-[acyl-carrier protein] + H2O <-> H+ + laurate + acyl-carrier protein in the cytoplasm. fatty-acyl-ACP hydrolase, encoded by YALI0B15059g and YALI0B19382g.
- 4 H+ + laurate + malonyl-CoA + 3 NADPH + oxygen -> CO2 + CoA + myristoleate + 3 NADP(+) + 3 H2O in the cytoplasm. fatty acid synthase (n-C14:1), encoded by YALI0B20196g.
- ATP + CoA + myristoleate <-> AMP + pyrophosphate + tetradecenoyl-CoA in the cytoplasm. fatty-acid--CoA ligase (tetradecenoate), encoded by YALI0D17864g.
- (Z)-tetradec-7-enoyl-[acyl-carrier protein] + H2O <-> H+ + myristoleate + acyl-carrier protein in the cytoplasm. fatty-acyl-ACP hydrolase, encoded by YALI0B15059g and YALI0B19382g.
- myristoyl-[acyl-carrier protein] + H2O <-> H+ + myristate + acyl-carrier protein in the cytoplasm. fatty-acyl-ACP hydrolase, encoded by YALI0B15059g and YALI0B19382g.
- ATP + CoA + myristate <-> AMP + pyrophosphate + myristoyl-CoA in the cytoplasm. fatty-acid--CoA ligase (tetradecanoate), encoded by YALI0D17864g.
- glycylpeptide + myristoyl-CoA -> CoA + H+ + N-tetradecanoylglycylpeptide in the cytoplasm. glycylpeptide N-tetradecanoyltransferase, encoded by YALI0E01078g.
- 3 H+ + malonyl-CoA + myristoyl-CoA + 2 NADPH -> CO2 + CoA + 2 NADP(+) + palmitoyl-CoA + H2O in the cytoplasm. fatty-acyl-CoA synthase (n-C16:0CoA), encoded by YALI0E23185g and YALI0B15059g and YALI0C11407g and YALI0B19382g.
- 5,10-methylenetetrahydrofolate(2-) + NADP(+) <-> 5,10-methenyl-THF + NADPH in the cytoplasm. methylenetetrahydrofolate dehydrogenase (NADP), encoded by YALI0F30745g or YALI0E01056g.
- 5,10-methenyl-THF + H2O <-> 10-formyl-THF + H+ in the cytoplasm. methenyltetrahydrofolate cyclohydrolase, encoded by YALI0F30745g or YALI0E01056g.
- 10-formyl-THF + 5-phospho-ribosyl-glycineamide -> THF + H+ + 5'-phosphoribosyl-N-formylglycineamide in the cytoplasm. glycinamide ribotide transformylase, encoded by YALI0D03069g.
- THF + ATP + L-glutamate <-> 5,6,7,8-tetrahydrofolyl-L-glutamic acid + ADP + H+ + phosphate in the cytoplasm. tetrahydrofolate:L-glutamate gamma-ligase (ADP-forming), encoded by YALI0A10032g or YALI0E24497g.
- 10-formyl-THF + AICAR <-> THF + phosphoribosyl-formamido-carboxamide in the cytoplasm. phosphoribosylaminoimidazolecarboxamide formyltransferase, encoded by YALI0D24409g.
- THF + L-serine <-> 5,10-methylenetetrahydrofolate(2-) + L-glycine + H2O in the cytoplasm. glycine hydroxymethyltransferase, encoded by YALI0E16346g.
- 5,10-methylenetetrahydrofolate(2-) + dUMP -> dihydrofolic acid + dTMP in the cytoplasm. thymidylate synthase, encoded by YALI0C10901g.
- dihydrofolic acid + H+ + NADPH -> THF + NADP(+) in the cytoplasm. dihydrofolate reductase, encoded by YALI0C12771g.
- THF + 2 NAD <-> 2 H+ + 2 NADH + folic acid in the cytoplasm. 5,6,7,8-tetrahydrofolate:NAD+ oxidoreductase, encoded by YALI0C12771g.
- dihydrofolic acid + NADP(+) <-> H+ + NADPH + folic acid in the cytoplasm. dihydrofolate:NADP+ oxidoreductase, encoded by YALI0C12771g.
- THF + ATP + formate -> 10-formyl-THF + ADP + phosphate in the cytoplasm. formate-tetrahydrofolate ligase, encoded by YALI0F30745g or YALI0E01056g.
- NADP(+) + H2O -> NAD + phosphate in the cytoplasm. NADP phosphatase, no gene assigned.
- NADP(+) + precorrin-2 -> H+ + NADPH + sirohydrochlorin in the cytoplasm. sirohydrochlorin dehydrogenase, encoded by YALI0E11385g.
- iron(2+) + sirohydrochlorin -> 3 H+ + siroheme in the cytoplasm. sirohydrochlorin ferrochetalase, encoded by YALI0E11385g.
- H+ + L-allysine + L-glutamate + NADPH <-> L-saccharopine + NADP(+) + H2O in the cytoplasm. saccharopine dehydrogenase (NADP, L-glutamate forming), encoded by YALI0D22891g.
- L-saccharopine + NAD + H2O <-> 2-oxoglutarate + H+ + L-lysine + NADH in the cytoplasm. saccharopine dehydrogenase (NAD, L-lysine forming), encoded by YALI0B15444g.
- 2-oxoglutarate + erythro-4-hydroxy-L-glutamic acid -> 4-hydroxy-2-oxoglutarate(2-) + L-glutamate in the cytoplasm. L-erythro-4-hydroxyglutamate:2-oxoglutarate aminotransferase, encoded by YALI0F29337g.
- 3-phospho-hydroxypyruvate + L-glutamate -> 2-oxoglutarate + 3-phospho-serine in the cytoplasm. phosphoserine transaminase, encoded by YALI0F06468g.
- 2-oxoglutarate + ammonium + H+ + NADPH -> L-glutamate + NADP(+) + H2O in the cytoplasm. glutamate dehydrogenase (NADP), encoded by YALI0F17820g.
- 7,8-dihydropteroate + ATP + L-glutamate -> ADP + dihydrofolic acid + H+ + phosphate in the cytoplasm. dihydrofolate synthase, encoded by YALI0A10032g.
- 3-(imidazol-4-yl)-2-oxopropyl dihydrogen phosphate + L-glutamate -> 2-oxoglutarate + L-histidinol phosphate in the cytoplasm. histidinol-phosphate transaminase, encoded by YALI0E01254g.
- 2-oxoglutarate + oxygen + taurine -> aminoacetaldehyde + CO2 + H+ + succinate + sulphite in the cytoplasm. taurine dioxygenase, encoded by YALI0F22825g.
- O-succinyl-L-homoserine + H2O <-> 2-oxobutanoate + ammonium + H+ + succinate in the cytoplasm. O-succinylhomoserine lyase (elimination), encoded by YALI0D17402g.
- 2-hydroxybutyric acid + NAD <-> 2-oxobutanoate + H+ + NADH in the cytoplasm. 2-hydroxybutyrate:NAD+ oxidoreductase, no gene assigned.
- hydrogen sulfide + 3 NADP(+) + 3 H2O <-> 5 H+ + 3 NADPH + sulphite in the cytoplasm. sulfite reductase (NADPH2), encoded by YALI0E16368g or YALI0D11176g.
- 2-oxoglutarate + H+ + L-glutamine + NADH -> 2 L-glutamate + NAD in the cytoplasm. glutamate synthase (NADH2), encoded by YALI0B19998g.
- ATP + L-glutamate -> ADP + L-gamma-glutamyl phosphate in the cytoplasm. glutamate 5-kinase, encoded by YALI0A19206g.
- H+ + L-gamma-glutamyl phosphate + NADPH -> L-glutamic 5-semialdehyde + NADP(+) + phosphate in the cytoplasm. glutamate-5-semialdehyde dehydrogenase, encoded by YALI0E30481g.
- L-glutamic 5-semialdehyde <-> 1-pyrroline-5-carboxylate + H+ + H2O in the cytoplasm. L-glutamate 5-semialdehyde dehydratase, no gene assigned.
- 1-pyrroline-5-carboxylate + 2 H+ + NADPH -> L-proline + NADP(+) in the cytoplasm. pyrroline-5-carboxylate reductase, encoded by YALI0B14399g.
- ATP + L-proline + tRNA(Pro), ic -> AMP + pyrophosphate + H+ + Pro-tRNA(Pro) in the cytoplasm. prolyl-tRNA synthetase, encoded by YALI0E05027g.
- Pro-tRNA(Pro) -> protein in the cytoplasm. protein production, no gene assigned.
- 1.1358 (1->3)-beta-D-glucan + 0.35734 Ala-tRNA(Ala) + 0.051 AMP + 0.13579 Arg-tRNA(Arg) + 0.17152 Asn-tRNA(Asn) + 0.17152 Asp-tRNA(Asp) + 59.276 ATP + 0.05 CMP + 0.04288 Cys-tRNA(Cys) + 0.003587 dAMP + 0.002432 dCMP + 0.002432 dGMP + 0.003587 dTMP + 0.268 Gln-tRNA(Gln) + 0.268 Glu-tRNA(Glu) + Gly-tRNA(Gly) + 0.32518 L-glycine + 0.51852 glycogen + 0.051 GMP + 0.075041 His-tRNA(His) + 0.17152 Ile-tRNA(Ile) + 0.25014 Leu-tRNA(Leu) + lipid + 0.23942 Lys-tRNA(Lys) + 0.82099 mannan + 0.050027 Met-tRNA(Met) + 0.11435 Phe-tRNA(Phe) + 0.12864 Pro-tRNA(Pro) + 0.0009 riboflavin + 0.25371 Ser-tRNA(Ser) + 0.02 sulphate + 0.19653 Thr-tRNA(Thr) + 0.028 Trp-tRNA(Trp) + 0.096481 Tyr-tRNA(Tyr) + 0.067 UMP + 0.25728 Val-tRNA(Val) + (1->6)-beta-D-glucan -> 59.276 ADP + biomass + 59.305 phosphate + 0.35734 tRNA(Ala), ic + 0.13579 tRNA(Arg), ic + 0.17152 tRNA(Asn), ic + 0.17152 tRNA(Asp), ic + 0.04288 tRNA(Cys), ic + 0.268 tRNA(Gln), ic + 0.268 tRNA(Glu), ic + tRNA(Gly), ic + 0.075041 tRNA(His), ic + 0.17152 tRNA(Ile), ic + 0.25014 tRNA(Leu), ic + 0.23942 tRNA(Lys), ic + 0.050027 tRNA(Met), ic + 0.11435 tRNA(Phe), ic + 0.12864 tRNA(Pro), ic + 0.25371 tRNA(Ser), ic + 0.19653 tRNA(Thr), ic + 0.028 tRNA(Trp), ic + 0.096481 tRNA(Tyr), ic + 0.25728 tRNA(Val), ic in the cytoplasm. biomass production, no gene assigned.
- ATP + L-alanine + tRNA(Ala), ic -> Ala-tRNA(Ala) + AMP + pyrophosphate in the cytoplasm. alanyl-tRNA synthetase, encoded by YALI0B04180g.
- Ala-tRNA(Ala) -> protein in the cytoplasm. protein production, no gene assigned.
- ATP + L-arginine + tRNA(Arg), ic -> AMP + Arg-tRNA(Arg) + pyrophosphate in the cytoplasm. arginyl-tRNA synthetase, encoded by YALI0E17985g.
- Arg-tRNA(Arg) -> protein in the cytoplasm. protein production, no gene assigned.
- ATP + L-asparagine + tRNA(Asn), ic -> AMP + Asn-tRNA(Asn) + pyrophosphate in the cytoplasm. Asparaginyl-tRNA synthetase, encoded by YALI0E05005g.
- Asn-tRNA(Asn) -> protein in the cytoplasm. protein production, no gene assigned.
- ATP + L-aspartate + tRNA(Asp), ic -> AMP + Asp-tRNA(Asp) + pyrophosphate in the cytoplasm. Aspartyl-tRNA synthetase, encoded by YALI0D22264g.
- Asp-tRNA(Asp) -> protein in the cytoplasm. protein production, no gene assigned.
- ATP + L-cysteine + tRNA(Cys), ic -> AMP + Cys-tRNA(Cys) + pyrophosphate in the cytoplasm. cysteinyl-tRNA synthetase, encoded by YALI0D15268g.
- Cys-tRNA(Cys) -> protein in the cytoplasm. protein production, no gene assigned.
- ATP + L-glutamine + tRNA(Gln), ic -> AMP + pyrophosphate + Gln-tRNA(Gln) in the cytoplasm. glutaminyl-tRNA synthetase, encoded by YALI0C03674g.
- Gln-tRNA(Gln) -> protein in the cytoplasm. protein production, no gene assigned.
- ATP + L-glutamate + tRNA(Glu), ic -> AMP + pyrophosphate + Glu-tRNA(Glu) in the cytoplasm. glutamyl-tRNA synthetase, encoded by YALI0E28468g.
- Glu-tRNA(Glu) -> protein in the cytoplasm. protein production, no gene assigned.
- ATP + L-glycine + tRNA(Gly), ic -> AMP + pyrophosphate + Gly-tRNA(Gly) in the cytoplasm. glycyl-tRNA synthetase, encoded by YALI0E14597g.
- Gly-tRNA(Gly) -> protein in the cytoplasm. protein production, no gene assigned.
- ATP + L-histidine + tRNA(His), ic -> AMP + pyrophosphate + His-tRNA(His) in the cytoplasm. Histidyl-tRNA synthetase, encoded by YALI0E13123g.
- His-tRNA(His) -> protein in the cytoplasm. protein production, no gene assigned.
- ATP + L-isoleucine + tRNA(Ile), ic -> AMP + pyrophosphate + Ile-tRNA(Ile) in the cytoplasm. isoleucyl-tRNA synthetase, encoded by YALI0A00264g.
- Ile-tRNA(Ile) -> protein in the cytoplasm. protein production, no gene assigned.
- ATP + L-leucine + tRNA(Leu), ic -> AMP + pyrophosphate + Leu-tRNA(Leu) in the cytoplasm. leucyl-tRNA synthetase, encoded by YALI0E24607g.
- Leu-tRNA(Leu) -> protein in the cytoplasm. protein production, no gene assigned.
- ATP + L-lysine + tRNA(Lys), ic -> AMP + pyrophosphate + Lys-tRNA(Lys) in the cytoplasm. lysyl-tRNA synthetase, encoded by YALI0F16291g.
- Lys-tRNA(Lys) -> protein in the cytoplasm. protein production, no gene assigned.
- ATP + L-methionine + tRNA(Met), ic -> AMP + pyrophosphate + Met-tRNA(Met) in the cytoplasm. methionyl-tRNA synthetase, encoded by YALI0F29843g.
- Met-tRNA(Met) -> protein in the cytoplasm. protein production, no gene assigned.
- ATP + L-phenylalanine + tRNA(Phe), ic -> AMP + pyrophosphate + Phe-tRNA(Phe) in the cytoplasm. phenylalanyl-tRNA synthetase, encoded by YALI0D16643g and YALI0E22979g.
- Phe-tRNA(Phe) -> protein in the cytoplasm. protein production, no gene assigned.
- ATP + L-serine + tRNA(Ser), ic -> AMP + pyrophosphate + Ser-tRNA(Ser) in the cytoplasm. seryl-tRNA synthetase, encoded by YALI0F02629g or YALI0B05918g.